Purine metabolism in an organism or community that the file does not name
Subsystem of GCF_003149285.1 (pascalaldo/bigg_models_data), a genome-scale metabolic model of an organism or community that the file does not name. It holds 7 reactions and 4 genes.
The model file names no subsystems; reactions are grouped by the subsystem or pathway that their identifiers have in BiGG, VMH, KEGG or MetaCyc, so a group may be only a fragment of its pathway.

1. DGTP:pyruvate 2-O-phosphotransferase, cytosol (AGPOP), EC 2.7.1.40
   DGDP + H+ + Phosphoenolpyruvate → DGTP + Pyruvate  (cytosol)
   Genes: CLOINNGCF_003149285_06460

2. ANTDR
   ATP + Reduced FMN → DATP + FMN C17H19N4O9P + H2O  (cytosol)
   Genes: CLOINNGCF_003149285_20640

3. GDPDPKE
   ATP + GTP + 6 H+ → AMP + PppGpp  (cytosol)
   Genes: CLOINNGCF_003149285_03900

4. PPGPPDPE
   H2O + PppGpp → GTP + 7 H+ + Diphosphate  (cytosol)
   Genes: CLOINNGCF_003149285_03900

5. Nucleoside diphosphate kinase  ATPIDP (NDPK9), EC 2.7.4.6
   ATP + IDP ⇌ ADP + ITP  (cytosol)
   Genes: CLOINNGCF_003149285_18390

6. RNTR2_2
   Reduced FMN + GTP → DGTP + FMN C17H19N4O9P + H2O  (cytosol)
   Genes: CLOINNGCF_003149285_20640

7. DATP:pyruvate O2-phosphotransferase Purine metabolism EC:2.7.1.40 (r0280)
   DADP + H+ + Phosphoenolpyruvate → DATP + Pyruvate  (cytosol)
   Genes: CLOINNGCF_003149285_06460